Phosphonate and phosphinate metabolism in Blautia producta
Subsystem of 33035.0 (lanl/friendlyNets), a genome-scale metabolic model of Blautia producta. It holds 3 reactions and 3 genes.
The model file names no subsystems; reactions are grouped by the subsystem or pathway that their identifiers have in BiGG, VMH, KEGG or MetaCyc, so a group may be only a fragment of its pathway.

1. 3-phosphonopyruvate carboxy-lyase, EC 4.1.1.82
   3-Phosphonopyruvate + 2 H+ → CO2 + Phosphonoacetaldehyde  (cytosol)
   Genes: WP_130182571.1

2. 2-Phosphonoacetaldehyde phosphonohydrolase, EC 3.11.1.1
   Phosphonoacetaldehyde + H2O → Phosphate + H+ + Acetaldehyde  (cytosol)
   Genes: WP_130180279.1

3. (2-Aminoethyl)phosphonate:pyruvate aminotransferase, EC 2.6.1.37
   Ciliatine + Pyruvate ⇌ L-Alanine + Phosphonoacetaldehyde  (cytosol)
   Genes: WP_130180280.1

Genes: WP_130180279.1, WP_130182571.1, WP_130180280.1